Pyrimidine metabolism in Saccharomyces cerevisiae S288C
Subsystem of The Consensus Genome-Scale Metabolic Model of Yeast (hongzhonglu/digital_cell_course), a genome-scale metabolic model of Saccharomyces cerevisiae S288C. It holds 34 reactions and 25 genes.

reaction | equation | compartment | EC | gene rule | PMID
r_0250: carbamoyl-phosphate synthase (glutamine-hydrolysing) | 2 ATP + bicarbonate + H2O + L-glutamine → 2 ADP + carbamoyl phosphate + 2 H+ + L-glutamate + phosphate | cytoplasm | 2.1.3.2, 6.3.5.5 | URA2 and CPA2 and CPA1 | -
r_0214: aspartate carbamoyltransferase | carbamoyl phosphate + L-aspartate → H+ + N-carbamoyl-L-aspartate + phosphate | cytoplasm | 2.1.3.2, 6.3.5.5 | URA2 | -
r_0349: dihydroorotase | (S)-dihydroorotate + H2O ⇌ H+ + N-carbamoyl-L-aspartate | cytoplasm | 3.5.2.3 | URA4 | 2897615
r_0326: dCMP deaminase | dCMP + H+ + H2O ⇌ ammonium + dUMP | cytoplasm | 3.5.4.12 | DCD1 | -
r_1045: thymidylate synthase | 5,10-methylenetetrahydrofolate + dUMP → dihydrofolic acid + dTMP | cytoplasm | 2.1.1.45 | CDC21 | -
r_1079: uridylate kinase (dUMP) | ATP + dUMP → ADP + dUDP | cytoplasm | 2.7.4.14 | URA6 | -
r_1618: 5'-nucleotidase (dUMP) | dUMP + H2O → 2'-deoxyuridine + phosphate | cytoplasm | - | - | -
r_1734: deoxyuridine kinase (ATP:deoxyuridine) | 2'-deoxyuridine + ATP → ADP + dUMP + H+ | cytoplasm | - | - | -
r_0453: dihydoorotic acid dehydrogenase | (S)-dihydroorotate + fumarate → orotate + succinate | cytoplasm | 1.3.98.1 | URA1 | 1409592
r_0820: orotate phosphoribosyltransferase | diphosphate + orotidine 5'-(dihydrogen phosphate) ⇌ orotate + PRPP | cytoplasm | 2.4.2.10 | URA5 or URA10 | -
r_0811: nucleoside-diphosphate kinase (ATP:UDP) | ATP + UDP → ADP + UTP | cytoplasm | 2.7.4.6 | YNK1 | -
r_0306: CTP synthase (glutamine) | ATP + H2O + L-glutamine + UTP → ADP + CTP + 2 H+ + L-glutamate + phosphate | cytoplasm | 6.3.4.2 | URA7 or URA8 | -
r_0971: ribonucleoside-triphosphate reductase (CTP) | CTP + H+ + TRX1 → dCTP + H2O + TRX1 disulphide | cytoplasm | - | TRX2 | -
r_0307: CTP synthase (NH3) | ammonium + ATP + UTP → ADP + CTP + 2 H+ + phosphate | cytoplasm | 6.3.4.2 | URA7 or URA8 | -
r_0973: ribonucleoside-triphosphate reductase (UTP) | H+ + UTP + TRX1 → dUTP + H2O + TRX1 disulphide | cytoplasm | - | TRX2 | -
r_0364: dUTP diphosphatase | dUTP + H2O → diphosphate + dUMP + H+ | cytoplasm | 3.6.1.23 | HAM1 or DUT1 | -
r_0821: orotidine-5'-phosphate decarboxylase | H+ + orotidine 5'-(dihydrogen phosphate) → CO2 + UMP | cytoplasm | 4.1.1.23 | URA3 | -
r_1072: UMP kinase | ATP + UMP → ADP + UDP | cytoplasm | 2.7.4.14 | URA6 | -
r_0977: ribonucleotide reductase | CDP + H+ + TRX1 → dCDP + H2O + TRX1 disulphide | nucleus | 1.17.4.1 | RNR1 or RNR4 or RNR3 or RNR2 | -
r_1073: UMP kinase | ATP + UMP → ADP + UDP | nucleus | 2.7.4.14 | URA6 | -
r_1080: uridylate kinase (dUMP) | ATP + dUMP → ADP + dUDP | nucleus | 2.7.4.14 | URA6 | -
r_1690: CMP nucleosidase | CMP + H2O → cytosine + ribose-5-phosphate | cytoplasm | - | - | -
r_1095: yUMP synthetase | ribose-5-phosphate + uracil ⇌ H2O + pseudouridine 5'-phosphate | cytoplasm | 5.4.99.-, 5.4.99.25, 5.4.99.44, 5.4.99.45 | DEG1 or PUS2 or PUS4 or PUS1 | -
r_1703: cytidylate kinase (CMP) | ATP + CMP → ADP + CDP | cytoplasm | - | URA6 | -
r_0795: nucleoside diphosphate kinase | ATP + CDP → ADP + CTP | cytoplasm | 2.7.4.6 | YNK1 | -
r_0976: ribonucleotide reductase | CDP + H+ + TRX1 → dCDP + H2O + TRX1 disulphide | cytoplasm | 1.17.4.1 | RNR1 or RNR4 or RNR3 or RNR2 | -
r_1704: cytidylate kinase (dCMP) | ATP + dCMP ⇌ ADP + dCDP | cytoplasm | - | URA6 | -
r_4357: alkaline phosphatase | H2O + uridine 2'-phosphate → phosphate + uridine | cytoplasm | 3.1.3.- | - | -
r_2031: pyrimidine-nucleoside phosphorylase (uracil) | phosphate + uridine ⇌ alpha-D-ribose 1-phosphate(2-) + uracil | cytoplasm | - | - | -
r_4359: Uridine 3'-monophosphate phosphohydrolase | H2O + 3'-UMP → phosphate + uridine | cytoplasm | 3.1.3.6 | - | -
r_4370: alkaline phosphatase | H2O + cytidine 2'-phosphate → cytidine + phosphate | cytoplasm | 3.1.3.- | - | -
r_4413: deoxynucleotide 3'-phosphatase | H2O + thymidine 3'-monophosphate → phosphate + thymidine | cytoplasm | 3.1.3.34 | - | -
r_2074: thymidine kinase (ATP:thymidine) | ATP + thymidine → ADP + dTMP + H+ | cytoplasm | - | - | -
r_4436: nucleotide-specific phosphatase (thymidine 5'-monophosphate) | H2O + thymidine 5'-monophosphate → phosphate + thymidine | cytoplasm | - | - | -